KBase model GCF_000014125.1: genome-scale metabolic model of Clostridium novyi NT

The model has 967 reactions, 923 metabolites and 543 genes. Metabolites by compartment: cytosol 830, extracellular space 93.
The model file names no subsystems; reactions are grouped by the subsystem or pathway that their identifiers have in BiGG, VMH, KEGG or MetaCyc, so a group may be only a fragment of its pathway.

Subsystems (reactions, genes):
- Reactions with no subsystem: 212, 153
- Exchange and demand reactions: 96, 0
- Transport: 56, 40
- Pyrimidine metabolism: 54, 34
- Glycerophospholipid metabolism: 48, 9
- Purine metabolism: 43, 27
- Porphyrin and chlorophyll metabolism: 33, 21
- Transport, Inner Membrane: 29, 23
- Fatty acid biosynthesis: 18, 8
- Phenylalanine, tyrosine and tryptophan biosynthesis: 17, 11
- Arginine and proline metabolism: 15, 10
- Glycine, serine and threonine metabolism: 14, 18
- Glycolysis / Gluconeogenesis: 14, 13
- Folate biosynthesis: 13, 8
- Terpenoid backbone biosynthesis: 13, 9
- Cysteine and methionine metabolism: 12, 8
- Fatty acid elongation: 12, 4
- Pentose phosphate pathway: 12, 11
- Ubiquinone and other terpenoid-quinone biosynthesis: 12, 1
- Pantothenate and CoA biosynthesis: 11, 9
- Histidine metabolism: 11, 11
- Alanine, aspartate and glutamate metabolism: 11, 10
- Nicotinate and nicotinamide metabolism: 11, 10
- Amino sugar and nucleotide sugar metabolism: 11, 13
- Lysine biosynthesis: 10, 7
- Riboflavin metabolism: 9, 5
- One carbon pool by folate: 8, 6
- Thiamine metabolism: 7, 5
- Alternate Carbon Metabolism: 7, 3
- Glyoxylate and dicarboxylate metabolism: 6, 6
- Inorganic Ion Transport and Metabolism: 6, 5
- Fructose and mannose metabolism: 6, 6
- Pyruvate metabolism: 6, 12
- Cofactor and Prosthetic Group Biosynthesis: 5, 7
- Peptidoglycan biosynthesis: 5, 3
- Starch and sucrose metabolism: 5, 4
- Valine, leucine and isoleucine biosynthesis: 5, 2
- Valine, leucine and isoleucine degradation: 5, 7
- Propanoate metabolism: 5, 8
- Citrate cycle (TCA cycle): 5, 5
- Vitamin B6 metabolism: 4, 4
- Glycerolipid metabolism: 4, 5
- Transport, extracellular: 4, 3
- Methane metabolism: 3, 4
- Fatty Acid Degradation: 3, 4
- Phenylalanine metabolism: 3, 4
- Oxidative Phosphorylation: 3, 1
- Galactose metabolism: 3, 6
- Butanoate metabolism: 3, 3
- Lysine degradation: 3, 4
- D-Glutamine and D-glutamate metabolism: 3, 3
- beta-Alanine metabolism: 3, 3
- Taurine and hypotaurine metabolism: 2, 2
- Naphthalene degradation: 2, 2
- Carbon fixation in photosynthetic organisms: 2, 3
- Streptomycin biosynthesis: 2, 2
- superpathway of chorismate metabolism: 2, 1
- Glutathione metabolism: 2, 4
- Biotin metabolism: 2, 2
- adenosylcobalamin biosynthesis II (aerobic): 2, 1
- D-Alanine metabolism: 2, 1
- Valine, leucine, and isoleucine metabolism: 2, 2
- Benzoate degradation: 1, 2
- (aminomethyl)phosphonate degradation: 1, 1
- Cysteine Metabolism: 1, 1
- Transport, Vacuolar: 1, 0
- Purine and Pyrimidine Biosynthesis: 1, 2
- poly(ribitol phosphate) wall teichoic acid biosynthesis I (B. subtilis): 1, 1
- glycerol degradation I: 1, 2
- Teichoic acid biosynthesis: 1, 1
- superpathway of phospholipid biosynthesis I (bacteria): 1, 1
- Pentose and glucuronate interconversions: 1, 1
- superoxide radicals degradation: 1, 3
- rubber biosynthesis: 1, 1
- Tryptophan metabolism: 1, 1
- glycerol degradation V: 1, 3
- ATP biosynthesis: 1, 5
- Synthesis and degradation of ketone bodies: 1, 2
- ophiobolin F biosynthesis: 1, 1
- enterobacterial common antigen biosynthesis: 1, 1
- Quinone Biosynthesis: 1, 1
- Channel-type facilitator: 1, 2
- Biosynthesis of siderophore group nonribosomal peptides: 1, 1
- Nucleotide Metabolism: 1, 1
- arsenic detoxification (mammals): 1, 1
- superpathway of histidine, purine, and pyrimidine biosynthesis: 1, 2
- sedoheptulose bisphosphate bypass: 1, 1
- Fatty Acid Metabolism: 1, 0
- L-leucine degradation I: 1, 0
- Nitrogen metabolism: 1, 0
- L-lysine biosynthesis I: 1, 0
- L-isoleucine degradation I: 1, 0

Biomass reaction GramPositiveBiomass auto biomass: 41.2914 ATP + 0.00793966 NAD + 0.00793966 NADP + 0.00793966 CoA + 0.00793966 FAD + 0.00793966 Pyridoxal phosphate + 0.00793966 S-Adenosyl-L-methionine + 0.261005 L-Glutamate + 0.00793966 Heme + 0.00793966 Mn2+ + 0.409331 Glycine + 0.00793966 Zn2+ + 0.267561 L-Alanine + 0.0424026 GTP + 0.323695 L-Lysine + 0.148326 L-Aspartate + 0.00793966 GSH + 0.00793966 Sulfate + 0.193398 L-Arginine + 0.0261242 CTP + 0.261005 L-Glutamine + 0.216753 L-Serine + 0.00793966 TPP + 0.00793966 Cu2+ + 0.113498 L-Methionine + 0.0282247 UTP + 0.00793966 Ca2+ + 0.0544956 L-Tryptophan + 0.176189 L-Phenylalanine + 41.257 H+ + 0.11104 L-Tyrosine + 0.056954 L-Cysteine + 0.00793966 Tetrahydrofolate + 0.00793966 Cl- + 0.34746 L-Leucine + 0.0191111 dATP + 0.00793966 Putrescine + 0.0819482 L-Histidine + 0.161028 L-Proline + 0.148326 L-Asparagine + 0.00793966 Co2+ + 0.307716 L-Valine + 0.186842 L-Threonine + 0.00793966 Calomide + 0.00793966 10-Formyltetrahydrofolate + 0.00793966 K+ + 0.00793966 Riboflavin + 0.0077681 dGTP + 0.00793966 Mg + 0.00793966 Spermidine + 0.270429 L-Isoleucine + 0.00793966 5-Methyltetrahydrofolate + 0.0077681 dCTP + 0.0191111 TTP + 0.00793966 Siroheme + 0.00180606 Bactoprenyl diphosphate + 0.00793966 Fe2+ + 0.00793966 fe3 + 0.00180606 tcam + 0.00793966 ACP + 0.00793966 2-Demethylmenaquinone 8 + 0.00793966 Menaquinone 8 + 0.00858713 phosphatidylethanolamine dioctadecanoyl + 0.00858713 Phosphatidylglycerol dioctadecanoyl + 0.00793966 Ubiquinone-8 + 0.00180606 Peptidoglycan polymer (n subunits) + 0.00180606 glycerol teichoic acid (n=45), linked, unsubstituted + 0.00180606 glycerol teichoic acid (n=45), linked, D-ala substituted + 0.00180606 glycerol teichoic acid (n=45), linked, glucose substituted + 0.00858713 Diisoheptadecanoylphosphatidylethanolamine + 0.00858713 Dianteisoheptadecanoylphosphatidylethanolamine + 0.00858713 Diisoheptadecanoylphosphatidylglycerol + 0.00858713 Dianteisoheptadecanoylphosphatidylglycerol + 0.00180606 Stearoyllipoteichoic acid (n=24), linked, unsubstituted + 0.00180606 Isoheptadecanoyllipoteichoic acid (n=24), linked, unsubstituted + 0.00180606 Anteisoheptadecanoyllipoteichoic acid (n=24), linked, unsubstituted + 0.00180606 Stearoyllipoteichoic acid (n=24), linked, glucose substituted + 0.00180606 Isoheptadecanoyllipoteichoic acid (n=24), linked, glucose substituted + 0.00180606 Anteisoheptadecanoyllipoteichoic acid (n=24), linked, glucose substituted + 0.00180606 Stearoyllipoteichoic acid (n=24), linked, N-acetyl-D-glucosamine + 0.00180606 Isoheptadecanoyllipoteichoic acid (n=24), linked, N-acetyl-D-glucosamine + 0.00180606 Anteisoheptadecanoyllipoteichoic acid (n=24), linked, N-acetyl-D-glucosamine + 0.00180606 Stearoyllipoteichoic acid (n=24), linked, D-alanine substituted + 0.00180606 Isoheptadecanoyllipoteichoic acid (n=24), linked, D-alanine substituted + 0.00180606 Anteisoheptadecanoyllipoteichoic acid (n=24), linked, D-alanine substituted + 0.00858713 Stearoylcardiolipin (B. subtilis) + 0.00858713 Isoheptadecanoylcardiolipin (B. subtilis) + 0.00858713 Anteisoheptadecanoylcardiolipin (B. subtilis) + Protein biosynthesis + DNA replication + RNA transcription => 45.354 H2O + 41.257 ADP + 41.2491 Phosphate + 0.184905 PPi + 0.00793966 Dimethylbenzimidazole + 0.00793966 Cobinamide + Biomass + 0.00793966 apo-ACP + 0.00722423 Peptidoglycan polymer (n-1 subunits)